One subsystem of AGORA2 Enterococcus faecium E1574, a genome-scale metabolic model of Enterococcus faecium E1574, version 2.01: 4 reactions and 4 genes.

1. Dimethylallyltranstransferase, EC 2.5.1.1
   Dimethylallyl diphosphate + Isopentenyl diphosphate -> Geranyl diphosphate + Diphosphate  (cytosol)
   Genes: unknown genes and OI7_RS16710 and unknown gene

2. Geranyltranstransferase, EC 2.5.1.10
   Geranyl diphosphate + Isopentenyl diphosphate -> Farnesyl diphosphate + Diphosphate  (cytosol)
   Genes: unknown gene and OI7_RS16710 and unknown genes

3. Farnesyltranstransferase, EC 2.5.1.29
   Farnesyl diphosphate + Isopentenyl diphosphate -> 2-trans,6-trans,10-trans-geranylgeranyl diphosphate(3-) + Diphosphate  (cytosol)
   Genes: OI7_RS17510 or OI7_RS17505

4. Farnesyltranstransferase (Trans, Trans, Cis-Geranylgeranyl Diphosphate-Generating), EC 2.5.1.-
   Farnesyl diphosphate + Isopentenyl diphosphate -> Diphosphate + trans,trans,cis-Geranylgeranyl diphosphate  (cytosol)
   Genes: OI7_RS09590

Subsystem: Cholesterol metabolism